Faecimonas_intestinavium_corn_gapFilled_adapted (ParkinsonLab/Chicken_microbiome): poly(glycerol phosphate) wall teichoic acid biosynthesis
Organism: an organism or community that the file does not name
5 reactions and 13 genes.

- H2O + ATP → Phosphate + H+ + ADP in the cytosol. ATP phosphohydrolase (protein-secreting) (EC 7.6.2.2, 3.6.3.44), encoded by k141_134_3013_1247 and (k141_134_4628_3057 or k141_432_5347_3827 or k141_519_5427_6869 or k141_522_3071_4642 or k141_540_1421_6 or k141_602_11196_9685 or k141_703_17122_18087 or k141_703_14706_16139) and k141_402_14407_13112 and k141_402_12233_10959 and k141_708_32600_35413.
- Prenol-45n teichoic acid + Peptidoglycan polymer (n-1 subunits) ⇌ H+ + Undecaprenylphosphate + glycerol teichoic acid (n=45), linked, unsubstituted in the cytosol. Teichoic acid (unsubstituted) export (EC 7.5.2.4, 3.6.3.40), encoded by k141_703_17122_18087.
- UDP-N-acetylglucosamine + Undecaprenylphosphate ⇌ UMP + Undecaprenyl diphospho N-acetyl-glucosamine in the cytosol. UDP-N-acetyl-D-glucosamine:undecaprenyl-phosphate N-acetyl-D-glucosamine phosphotransferase (EC 2.7.8.33), encoded by k141_395_4823_3969.
- Peptidoglycan polymer (n-1 subunits) + Prenol-45n teichoic acid-glucose substituted ⇌ H+ + Undecaprenylphosphate + glycerol teichoic acid (n=45), linked, glucose substituted in the cytosol. Teichoic acid (glucose substituted) export (EC 7.5.2.4, 3.6.3.40), encoded by k141_703_17122_18087.
- Peptidoglycan polymer (n-1 subunits) + Prenol-45n teichoic acid-alanine substituted ⇌ H+ + Undecaprenylphosphate + glycerol teichoic acid (n=45), linked, D-ala substituted in the cytosol. Teichoic acid (D-alanine substituted) export (EC 7.5.2.4, 3.6.3.40), encoded by k141_703_17122_18087.

Genes: k141_134_3013_1247, k141_134_4628_3057, k141_432_5347_3827, k141_519_5427_6869, k141_522_3071_4642, k141_540_1421_6, k141_602_11196_9685, k141_703_17122_18087, k141_703_14706_16139, k141_402_14407_13112, k141_402_12233_10959, k141_708_32600_35413, k141_395_4823_3969